# Phosphatidylcholine Biosynthesis PC(20:0/20:2(11Z,14Z)) (SMP0070266, PW071282)

Organism: Mus musculus
Category: Metabolite Pathway / Metabolic
Propagated by homology from PW015448

## Description
Phosphatidylcholines (PC) are a class of phospholipids that incorporate a phosphocholine headgroup into a diacylglycerol backbone. They are the most abundant phospholipid in eukaryotic cell membranes and has both structural and signalling roles. In eukaryotes, there exist two phosphatidylcholine biosynthesis pathways: the Kennedy pathway and the methylation pathway. The Kennedy pathway begins with the direct phosphorylation of free choline into phosphocholine followed by conversion into CDP-choline and subsequently phosphatidylcholine. It is the major synthesis route in animals. The methylation pathway involves the 3 successive methylations of phosphatidylethanolamine to form phosphatidylcholine. The first reaction of the Kennedy pathway involves the cytosol-localized enzyme choline/ethanolamine kinase catalyzing the conversion of choline into phosphocholine. Second, choline-phosphate cytidylyltransferase, localized to the endoplasmic reticulum membrane, catalyzes the conversion of phosphocholine to CDP-choline. Last, choline/ethanolaminephosphotransferase catalyzes phosphatidylcholine biosynthesis from CDP-choline. It requires either magnesium or manganese ions as cofactors. A parallel Kennedy pathway forms phosphatidylethanolamine from ethanolamine - the only difference being a different enzyme, ethanolamine-phosphate cytidylyltransferase, catalyzing the second step. Phosphatidylethanolamine is also synthesized from phosphatidylserine in the mitochondrial membrane by phosphatidylserine decarboxylase. Phosphatidylethanolamine funnels into the methylation pathway in which phosphatidylethanolamine N-methyltransferase (PEMT) then catalyzes three sequential N-methylation steps to convert phosphatidylethanolamine to phosphatidylcholine. PEMT uses S-adenosyl-L-methionine as a methyl donor.

## Reactions
1. PS(20:0/20:2(11Z,14Z)) => PE(20:0/20:2(11Z,14Z)) + Carbon dioxide; enzyme: Phosphatidylserine decarboxylase proenzyme, mitochondrial (Pisd)
2. Transport: PE(20:0/20:2(11Z,14Z)) [Mitochondrial Inner Membrane] => PE(20:0/20:2(11Z,14Z)) [Mitochondrial membrane]
3. Transport: PE(20:0/20:2(11Z,14Z)) [Endoplasmic Reticulum Membrane] => PE(20:0/20:2(11Z,14Z)) [Mitochondrial membrane]
4. PE(20:0/20:2(11Z,14Z)) + S-Adenosylmethionine => S-Adenosylhomocysteine + PE-NMe(20:0/20:2(11Z,14Z)); enzyme: Phosphatidylethanolamine N-methyltransferase (Pemt)
5. PE-NMe(20:0/20:2(11Z,14Z)) + S-Adenosylmethionine => S-Adenosylhomocysteine + PE-NMe2(20:0/20:2(11Z,14Z)); enzyme: Phosphatidylethanolamine N-methyltransferase (Pemt); EC 2.1.1.71
6. PE-NMe2(20:0/20:2(11Z,14Z)) + S-Adenosylmethionine => S-Adenosylhomocysteine + PC(20:0/20:2(11Z,14Z)); enzyme: Phosphatidylethanolamine N-methyltransferase (Pemt); EC 2.1.1.71
7. Transport: PC(20:0/20:2(11Z,14Z)) [Endoplasmic Reticulum Membrane] => PC(20:0/20:2(11Z,14Z)) [Mitochondrial membrane]
8. Ethanolamine + Adenosine triphosphate => Adenosine diphosphate + Hydrogen Ion + O-Phosphoethanolamine; enzyme: Choline kinase alpha (Chka); EC 2.7.1.82
9. Cytidine triphosphate + O-Phosphoethanolamine => CDP-Ethanolamine + Pyrophosphate; enzyme: Ethanolamine-phosphate cytidylyltransferase (Pcyt2); EC 2.7.7.14
10. DG(20:0/20:2(11Z,14Z)/0:0) + CDP-Ethanolamine => Cytidine monophosphate + PE(20:0/20:2(11Z,14Z)); enzyme: Choline/ethanolaminephosphotransferase 1 (Cept1)
11. Choline + Adenosine triphosphate => Adenosine diphosphate + Phosphorylcholine; enzyme: Choline kinase alpha (Chka)
12. Cytidine triphosphate + Phosphorylcholine => CDP-Choline + Pyrophosphate; enzyme: Choline-phosphate cytidylyltransferase A (Pcyt1a); EC 2.7.7.15
13. DG(20:0/20:2(11Z,14Z)/0:0) + CDP-Choline => Cytidine monophosphate + PC(20:0/20:2(11Z,14Z)) + Hydrogen Ion; enzyme: Choline/ethanolaminephosphotransferase 1 (Cept1)

## Proteins
Choline-phosphate cytidylyltransferase A (Pcyt1a, P49586); Ethanolamine-phosphate cytidylyltransferase (Pcyt2, Q922E4); Choline kinase alpha (Chka, O54804); Choline/ethanolaminephosphotransferase 1 (Cept1, Q8BGS7); Phosphatidylethanolamine N-methyltransferase (Pemt, Q61907); Phosphatidylserine decarboxylase proenzyme, mitochondrial (Pisd, Q8BSF4)

## Metabolites
Adenosine diphosphate; Adenosine triphosphate; CDP-Choline; CDP-Ethanolamine; Carbon dioxide; Choline; Cytidine monophosphate; Cytidine triphosphate; DG(20:0/20:2(11Z,14Z)/0:0); Ethanolamine; Hydrogen Ion; O-Phosphoethanolamine; PC(20:0/20:2(11Z,14Z)); PE(20:0/20:2(11Z,14Z)); PE-NMe(20:0/20:2(11Z,14Z)); PE-NMe2(20:0/20:2(11Z,14Z)); PS(20:0/20:2(11Z,14Z)); Phosphorylcholine; Pyrophosphate; S-Adenosylhomocysteine; S-Adenosylmethionine

## References
PMID 15489334, PMID 21183079, PMID 19468303, PMID 15161093, PMID 12693553